Steroid biosynthesis in Leptospira interrogans serovar Linhai str. 56609
Subsystem of 1395589.3 (emmamglass/PATHGENN), a genome-scale metabolic model of Leptospira interrogans serovar Linhai str. 56609. It holds 4 reactions and 3 genes.
The model file names no subsystems; reactions are grouped by the subsystem or pathway that their identifiers have in BiGG, VMH, KEGG or MetaCyc, so a group may be only a fragment of its pathway.
Identifiers like hch:HCH_01597 are KEGG genes, often of other species, which seem to stand in for this genome's matching genes.

reaction | equation | compartment | EC | gene rule | PMID
5alpha-cholest-7-en-3beta-ol, NAD(P)H:oxygen 5-oxidoreductase | Episterol + NADP <=> 5-Dehydroepisterol + NADPH + H+ | cytosol | 1.14.21.6 | hch:HCH_01597 or labr:CHH27_17525 or lst:LSS_15791 | -
R07491 | Episterol <=> 2 H+ + 5-Dehydroepisterol | cytosol | 1.14.21.6, 1.3.3.- | hch:HCH_01597 or labr:CHH27_17525 or lst:LSS_15791 | -
rxn07317 | delta7-Avenasterol <=> 5-Dehydroavenasterol + 2 H+ | cytosol | 1.14.21.6 | hch:HCH_01597 or labr:CHH27_17525 or lst:LSS_15791 | -
Delta7-Sterol-C5(6)-Desaturase | O2 + Lathosterol + NADPH + H+ => Provitamin D3 + 2 H2O + NADP | cytosol | 1.14.21.6 | hch:HCH_01597 or labr:CHH27_17525 or lst:LSS_15791 | -